Reactions with no subsystem in Saccharomyces cerevisiae S288C (part 117 of 132)
Subsystem of modelSCE_Amylase (edkerk/pcSecYeastSpecies), a genome-scale metabolic model of Saccharomyces cerevisiae S288C. It holds 21266 reactions and 874 genes.

19754. r_YLR208W_subunit_degradation
   386 H2O + 386 ATP + YLR208W_subunit -> 386 H+ + 386 phosphate + 23 L-glutamate + 2 L-methionine + 23 L-alanine + 7 L-glutamine + 386 ADP + 17 L-aspartate + 22 L-glycine + 8 L-arginine + 13 L-asparagine + 26 L-serine + 3 L-cysteine + 12 L-histidine + 16 L-isoleucine + 10 L-proline + 18 L-threonine + 15 L-tryptophan + 7 L-tyrosine + 24 L-leucine + 20 L-lysine + 5 L-phenylalanine + 27 L-valine  (cytoplasm)

19755. YLR292C folding into c (YLR292C_folding_c)
   YLR292C_peptide -> YLR292C_folding  (cytoplasm)

19756. YLR292C Misfolding (YLR292C_misfold_c)
   YLR292C_folding -> YLR292C_misfolding  (cytoplasm)

19757. YLR292C Misfolding (YLR292C_degradation_misfolding_c)
   YLR292C_misfolding -> YLR292C_subunit  (cytoplasm)

19758. r_YLR292C_subunit_degradation
   250 H2O + 250 ATP + YLR292C_subunit -> 250 H+ + 250 phosphate + 17 L-glutamate + 7 L-methionine + 20 L-alanine + 9 L-glutamine + 250 ADP + 8 L-aspartate + 8 L-glycine + 9 L-arginine + 12 L-asparagine + 8 L-serine + 3 L-cysteine + 2 L-histidine + 11 L-isoleucine + 7 L-proline + 11 L-threonine + 2 L-tryptophan + 2 L-tyrosine + 32 L-leucine + 13 L-lysine + 6 L-phenylalanine + 7 L-valine  (cytoplasm)

19759. YLR378C_Post_translation_PSTA_sec_RAC_complex
   YLR378C_peptide -> YLR378C_translocate_1  (cytoplasm)

19760. YLR378C_Post_translation_PSTA_sec_Ssa1_Ydj1_Snl1_complex
   H2O + ATP + YLR378C_translocate_1 -> H+ + phosphate + ADP + YLR378C_translocate_2  (cytoplasm)

19761. YLR378C_Post_translation_PSTA_sec_SEC61SEC63C_complex
   YLR378C_translocate_2 -> YLR378C_translocate_3  (cytoplasm)

19762. YLR459W signal peptide recognition (YLR459W_co_translation_TC_sec_SRPC_complex)
   YLR459W_peptide -> YLR459W_translocate_1  (cytoplasm)

19763. YLR459W signal peptide recognition (YLR459W_co_translation_TC_sec_SRC_complex)
   YLR459W_translocate_1 -> YLR459W_translocate_2  (cytoplasm)

19764. Biding of YLR459W-SRPC-SRC to the translocator SEC61C SRCPC and SRC dissociation (YLR459W_co_translation_TC_sec_SEC61C_complex)
   2 H2O + 2 GTP + YLR459W_translocate_2 -> H+ + 2 phosphate + 2 GDP + YLR459W_translocate_3  (cytoplasm)

19765. Biding of YLR459W-SRPC-SRC to the translocator SEC61C alternative SRCPC and SRC dissociation (YLR459W_co_translation_TC_sec_SSH1C_complex)
   2 H2O + 2 GTP + YLR459W_translocate_2 -> H+ + 2 phosphate + 2 GDP + YLR459W_translocate_3  (cytoplasm)

19766. YML012W signal peptide recognition (YML012W_co_translation_TC_sec_SRPC_complex)
   YML012W_peptide -> YML012W_translocate_1  (cytoplasm)

19767. YML012W signal peptide recognition (YML012W_co_translation_TC_sec_SRC_complex)
   YML012W_translocate_1 -> YML012W_translocate_2  (cytoplasm)

19768. Biding of YML012W-SRPC-SRC to the translocator SEC61C SRCPC and SRC dissociation (YML012W_co_translation_TC_sec_SEC61C_complex)
   2 H2O + 2 GTP + YML012W_translocate_2 -> H+ + 2 phosphate + 2 GDP + YML012W_translocate_3  (cytoplasm)

19769. Biding of YML012W-SRPC-SRC to the translocator SEC61C alternative SRCPC and SRC dissociation (YML012W_co_translation_TC_sec_SSH1C_complex)
   2 H2O + 2 GTP + YML012W_translocate_2 -> H+ + 2 phosphate + 2 GDP + YML012W_translocate_3  (cytoplasm)

19770. YML013W_Post_translation_PSTA_sec_RAC_complex
   YML013W_peptide -> YML013W_translocate_1  (cytoplasm)

19771. YML013W_Post_translation_PSTA_sec_Ssa1_Ydj1_Snl1_complex
   H2O + ATP + YML013W_translocate_1 -> H+ + phosphate + ADP + YML013W_translocate_2  (cytoplasm)

19772. YML013W_Post_translation_PSTA_sec_SEC61SEC63C_complex
   YML013W_translocate_2 -> YML013W_translocate_3  (cytoplasm)

19773. YML019W signal peptide recognition (YML019W_co_translation_TC_sec_SRPC_complex)
   YML019W_peptide -> YML019W_translocate_1  (cytoplasm)

19774. YML019W signal peptide recognition (YML019W_co_translation_TC_sec_SRC_complex)
   YML019W_translocate_1 -> YML019W_translocate_2  (cytoplasm)

19775. Biding of YML019W-SRPC-SRC to the translocator SEC61C SRCPC and SRC dissociation (YML019W_co_translation_TC_sec_SEC61C_complex)
   2 H2O + 2 GTP + YML019W_translocate_2 -> H+ + 2 phosphate + 2 GDP + YML019W_translocate_3  (cytoplasm)

19776. Biding of YML019W-SRPC-SRC to the translocator SEC61C alternative SRCPC and SRC dissociation (YML019W_co_translation_TC_sec_SSH1C_complex)
   2 H2O + 2 GTP + YML019W_translocate_2 -> H+ + 2 phosphate + 2 GDP + YML019W_translocate_3  (cytoplasm)

19777. YML029W_Post_translation_PSTA_sec_RAC_complex
   YML029W_peptide -> YML029W_translocate_1  (cytoplasm)

19778. YML029W_Post_translation_PSTA_sec_Ssa1_Ydj1_Snl1_complex
   H2O + ATP + YML029W_translocate_1 -> H+ + phosphate + ADP + YML029W_translocate_2  (cytoplasm)

19779. YML029W_Post_translation_PSTA_sec_SEC61SEC63C_complex
   YML029W_translocate_2 -> YML029W_translocate_3  (cytoplasm)

19780. YML055W signal peptide recognition (YML055W_co_translation_TC_sec_SRPC_complex)
   YML055W_peptide -> YML055W_translocate_1  (cytoplasm)

19781. YML055W signal peptide recognition (YML055W_co_translation_TC_sec_SRC_complex)
   YML055W_translocate_1 -> YML055W_translocate_2  (cytoplasm)

19782. Biding of YML055W-SRPC-SRC to the translocator SEC61C SRCPC and SRC dissociation (YML055W_co_translation_TC_sec_SEC61C_complex)
   2 H2O + 2 GTP + YML055W_translocate_2 -> H+ + 2 phosphate + 2 GDP + YML055W_translocate_3  (cytoplasm)

19783. Biding of YML055W-SRPC-SRC to the translocator SEC61C alternative SRCPC and SRC dissociation (YML055W_co_translation_TC_sec_SSH1C_complex)
   2 H2O + 2 GTP + YML055W_translocate_2 -> H+ + 2 phosphate + 2 GDP + YML055W_translocate_3  (cytoplasm)

19784. YML077W_Post_translation_PSTA_sec_RAC_complex
   YML077W_peptide -> YML077W_translocate_1  (cytoplasm)

19785. YML077W_Post_translation_PSTA_sec_Ssa1_Ydj1_Snl1_complex
   H2O + ATP + YML077W_translocate_1 -> H+ + phosphate + ADP + YML077W_translocate_2  (cytoplasm)

19786. YML077W_Post_translation_PSTA_sec_SEC61SEC63C_complex
   YML077W_translocate_2 -> YML077W_translocate_3  (cytoplasm)

19787. YML105C folding into c (YML105C_folding_c)
   YML105C_peptide -> YML105C_folding  (cytoplasm)

19788. YML105C Misfolding (YML105C_misfold_c)
   YML105C_folding -> YML105C_misfolding  (cytoplasm)

19789. YML105C Misfolding (YML105C_degradation_misfolding_c)
   YML105C_misfolding -> YML105C_subunit  (cytoplasm)

19790. r_YML105C_subunit_degradation
   354 H2O + 354 ATP + YML105C_subunit -> 354 H+ + 354 phosphate + 25 L-glutamate + 9 L-methionine + 13 L-alanine + 7 L-glutamine + 354 ADP + 14 L-aspartate + 15 L-glycine + 17 L-arginine + 18 L-asparagine + 14 L-serine + 3 L-cysteine + 5 L-histidine + 17 L-isoleucine + 23 L-proline + 11 L-threonine + 6 L-tyrosine + 19 L-leucine + 29 L-lysine + 14 L-phenylalanine + 15 L-valine  (cytoplasm)

19791. YML115C signal peptide recognition (YML115C_co_translation_TC_sec_SRPC_complex)
   YML115C_peptide -> YML115C_translocate_1  (cytoplasm)

19792. YML115C signal peptide recognition (YML115C_co_translation_TC_sec_SRC_complex)
   YML115C_translocate_1 -> YML115C_translocate_2  (cytoplasm)

19793. Biding of YML115C-SRPC-SRC to the translocator SEC61C SRCPC and SRC dissociation (YML115C_co_translation_TC_sec_SEC61C_complex)
   2 H2O + 2 GTP + YML115C_translocate_2 -> H+ + 2 phosphate + 2 GDP + YML115C_translocate_3  (cytoplasm)

19794. Biding of YML115C-SRPC-SRC to the translocator SEC61C alternative SRCPC and SRC dissociation (YML115C_co_translation_TC_sec_SSH1C_complex)
   2 H2O + 2 GTP + YML115C_translocate_2 -> H+ + 2 phosphate + 2 GDP + YML115C_translocate_3  (cytoplasm)

19795. YML115C_ERNG_NG_OSTC_complex ER N-glycosylation (YML115C_ERNG_NG_sec_OSTC_complex)
   2 Glucose(3)Mannose(9)GlucoseNAc(2)-PP-dolichol + YML115C -> 2 dolichyl phosphate + YML115C_G3M9  (endoplasmic reticulum)

19796. YML115C_ERNG_FLI_NG_Cwh41p_complex ER Glycan trimming I (YML115C_ERNG_FLI_NG_sec_Cwh41p_complex)
   2 H2O + YML115C_G3M9 -> 2 D-glucose + YML115C_G2M9  (endoplasmic reticulum)

19797. YML115C_ERNG_FLII_NG_Rot2p_complex ER Glycan trimming II (YML115C_ERNG_FLII_NG_sec_Rot2p_complex)
   2 H2O + YML115C_G2M9 -> 2 D-glucose + YML115C_G1M9  (endoplasmic reticulum)

19798. YML115C_ERNG_FLIII_NG_Rot2p_complex ER Glycan trimming III (YML115C_ERNG_FLIII_NG_sec_Rot2p_complex)
   2 H2O + YML115C_G1M9 -> 2 D-glucose + YML115C_M9  (endoplasmic reticulum)

19799. YML115C_ERNG_FLIV_NG_Mns1p_complex ER demanosylation I (YML115C_ERNG_FLIV_NG_sec_Mns1p_complex)
   2 H2O + YML115C_M9 -> 2 D-mannose + YML115C_M8  (endoplasmic reticulum)

19800. YML115C_M8_COPII_TransM_ERGL1B_sec_Sec12p_Sar1p_Sec23p_Sec24p_Bet1p_Bos1p_complex Pre budding complex forming for soluble proteins (YML115C_COPII_TransM_ERGL1B_sec_Sec12p_Sar1p_Sec23p_Sec24p_Bet1p_Bos1p_complex)
   H2O + GTP + YML115C_M8 -> H+ + phosphate + GDP + YML115C_M8_COP_coated  (endoplasmic reticulum)

19801. YML115C M9 ERAD misfold sec Kar2p complex (YML115C_misfold_ERAD_sec_Kar2p_complex)
   13 H2O + 13 ATP + YML115C_M9 -> 13 H+ + 13 phosphate + 13 ADP + YML115C_M9_misf  (endoplasmic reticulum)

19802. YML115C M9 ERAD2B (YML115C_ERAD2B)
   YML115C_M9_misf -> YML115C_M9_misf_G1  (endoplasmic reticulum)

19803. YML115C_M9_ER demanosylation_s_ERAD3A_sec_Mns1p_complex (YML115C_ERAD3A_sec_Mns1p_complex)
   2 H2O + YML115C_M9_misf_G1 -> 2 D-mannose + YML115C_M9_misf_G2  (endoplasmic reticulum)

19804. YML115C_M9_ERNG_FL_NG_Htm1p_Pdi1P complex ER demanosylation (YML115C_ERAD4A_sec_Mnl1p_Pdi1p_complex)
   2 H2O + YML115C_M9_misf_G2 -> 2 D-mannose + YML115C_M9_misf_G3  (endoplasmic reticulum)

19805. YML115C M9 GPImisfoldII (YML115C_ERAD5B)
   YML115C_M9_misf_G3 -> YML115C_M9_misf_G4  (endoplasmic reticulum)

19806. YML115C M9 sec Cue1p Ubc6p Ubc7p Hrd1p Hrd3p Der1p complex (YML115C_ERADM_sec_Cue1p_Ubc6p_Ubc7p_Hrd1p_Hrd3p_Der1p_complex)
   YML115C_M9_misf_G4 -> YML115C_M9_misf_G5  (endoplasmic reticulum)

19807. YML115C M9 ERADM2 sec Cue1p Ubc6p Ubc7p Doa10p complex (YML115C_ERADM2_sec_Cue1p_Ubc6p_Ubc7p_Doa10p_complex)
   YML115C_M9_misf_G4 -> YML115C_M9_misf_G5  (endoplasmic reticulum)

19808. YML115C M9 cycle accumulation (YML115C_cycle_accumulation)
   YML115C_M9_misf -> YML115C_M9_misf2  (endoplasmic reticulum)

19809. YML115C M9 cycle accumulation sec acc kar2p complex (YML115C_cycle_accumulation_sec_acc_Kar2p_complex)
   130 H2O + 130 ATP + YML115C_M9_misf2 -> 130 H+ + 130 phosphate + 130 ADP + YML115C_M9_misfolding_acc  (endoplasmic reticulum)

19810. YMR022W_Post_translation_PSTA_sec_RAC_complex
   YMR022W_peptide -> YMR022W_translocate_1  (cytoplasm)

19811. YMR022W_Post_translation_PSTA_sec_Ssa1_Ydj1_Snl1_complex
   H2O + ATP + YMR022W_translocate_1 -> H+ + phosphate + ADP + YMR022W_translocate_2  (cytoplasm)

19812. YMR022W_Post_translation_PSTA_sec_SEC61SEC63C_complex
   YMR022W_translocate_2 -> YMR022W_translocate_3  (cytoplasm)

19813. YMR149W signal peptide recognition (YMR149W_co_translation_TC_sec_SRPC_complex)
   YMR149W_peptide -> YMR149W_translocate_1  (cytoplasm)

19814. YMR149W signal peptide recognition (YMR149W_co_translation_TC_sec_SRC_complex)
   YMR149W_translocate_1 -> YMR149W_translocate_2  (cytoplasm)

19815. Biding of YMR149W-SRPC-SRC to the translocator SEC61C SRCPC and SRC dissociation (YMR149W_co_translation_TC_sec_SEC61C_complex)
   2 H2O + 2 GTP + YMR149W_translocate_2 -> H+ + 2 phosphate + 2 GDP + YMR149W_translocate_3  (cytoplasm)

19816. Biding of YMR149W-SRPC-SRC to the translocator SEC61C alternative SRCPC and SRC dissociation (YMR149W_co_translation_TC_sec_SSH1C_complex)
   2 H2O + 2 GTP + YMR149W_translocate_2 -> H+ + 2 phosphate + 2 GDP + YMR149W_translocate_3  (cytoplasm)

19817. YMR264W signal peptide recognition (YMR264W_co_translation_TC_sec_SRPC_complex)
   YMR264W_peptide -> YMR264W_translocate_1  (cytoplasm)

19818. YMR264W signal peptide recognition (YMR264W_co_translation_TC_sec_SRC_complex)
   YMR264W_translocate_1 -> YMR264W_translocate_2  (cytoplasm)

19819. Biding of YMR264W-SRPC-SRC to the translocator SEC61C SRCPC and SRC dissociation (YMR264W_co_translation_TC_sec_SEC61C_complex)
   2 H2O + 2 GTP + YMR264W_translocate_2 -> H+ + 2 phosphate + 2 GDP + YMR264W_translocate_3  (cytoplasm)

19820. Biding of YMR264W-SRPC-SRC to the translocator SEC61C alternative SRCPC and SRC dissociation (YMR264W_co_translation_TC_sec_SSH1C_complex)
   2 H2O + 2 GTP + YMR264W_translocate_2 -> H+ + 2 phosphate + 2 GDP + YMR264W_translocate_3  (cytoplasm)

19821. YNL064C folding into c (YNL064C_folding_c)
   YNL064C_peptide -> YNL064C_folding  (cytoplasm)

19822. YNL064C Misfolding (YNL064C_misfold_c)
   YNL064C_folding -> YNL064C_misfolding  (cytoplasm)

19823. YNL064C Misfolding (YNL064C_degradation_misfolding_c)
   YNL064C_misfolding -> YNL064C_subunit  (cytoplasm)

19824. r_YNL064C_subunit_degradation
   531 H2O + 531 ATP + YNL064C_subunit -> 531 H+ + 531 phosphate + 37 L-glutamate + 7 L-methionine + 30 L-alanine + 14 L-glutamine + 531 ADP + 28 L-aspartate + 50 L-glycine + 19 L-arginine + 10 L-asparagine + 16 L-serine + 11 L-cysteine + 7 L-histidine + 28 L-isoleucine + 23 L-proline + 13 L-threonine + L-tryptophan + 11 L-tyrosine + 20 L-leucine + 41 L-lysine + 19 L-phenylalanine + 25 L-valine  (cytoplasm)

19825. YNL287W_Post_translation_PSTA_sec_RAC_complex
   YNL287W_peptide -> YNL287W_translocate_1  (cytoplasm)

19826. YNL287W_Post_translation_PSTA_sec_Ssa1_Ydj1_Snl1_complex
   H2O + ATP + YNL287W_translocate_1 -> H+ + phosphate + ADP + YNL287W_translocate_2  (cytoplasm)

19827. YNL287W_Post_translation_PSTA_sec_SEC61SEC63C_complex
   YNL287W_translocate_2 -> YNL287W_translocate_3  (cytoplasm)

19828. YNR006W_Post_translation_PSTA_sec_RAC_complex
   YNR006W_peptide -> YNR006W_translocate_1  (cytoplasm)

19829. YNR006W_Post_translation_PSTA_sec_Ssa1_Ydj1_Snl1_complex
   H2O + ATP + YNR006W_translocate_1 -> H+ + phosphate + ADP + YNR006W_translocate_2  (cytoplasm)

19830. YNR006W_Post_translation_PSTA_sec_SEC61SEC63C_complex
   YNR006W_translocate_2 -> YNR006W_translocate_3  (cytoplasm)

19831. YNR026C signal peptide recognition (YNR026C_co_translation_TC_sec_SRPC_complex)
   YNR026C_peptide -> YNR026C_translocate_1  (cytoplasm)

19832. YNR026C signal peptide recognition (YNR026C_co_translation_TC_sec_SRC_complex)
   YNR026C_translocate_1 -> YNR026C_translocate_2  (cytoplasm)

19833. Biding of YNR026C-SRPC-SRC to the translocator SEC61C SRCPC and SRC dissociation (YNR026C_co_translation_TC_sec_SEC61C_complex)
   2 H2O + 2 GTP + YNR026C_translocate_2 -> H+ + 2 phosphate + 2 GDP + YNR026C_translocate_3  (cytoplasm)

19834. Biding of YNR026C-SRPC-SRC to the translocator SEC61C alternative SRCPC and SRC dissociation (YNR026C_co_translation_TC_sec_SSH1C_complex)
   2 H2O + 2 GTP + YNR026C_translocate_2 -> H+ + 2 phosphate + 2 GDP + YNR026C_translocate_3  (cytoplasm)

19835. YNR026C_ERNG_NG_OSTC_complex ER N-glycosylation (YNR026C_ERNG_NG_sec_OSTC_complex)
   2 Glucose(3)Mannose(9)GlucoseNAc(2)-PP-dolichol + YNR026C -> 2 dolichyl phosphate + YNR026C_G3M9  (endoplasmic reticulum)

19836. YNR026C_ERNG_FLI_NG_Cwh41p_complex ER Glycan trimming I (YNR026C_ERNG_FLI_NG_sec_Cwh41p_complex)
   2 H2O + YNR026C_G3M9 -> 2 D-glucose + YNR026C_G2M9  (endoplasmic reticulum)

19837. YNR026C_ERNG_FLII_NG_Rot2p_complex ER Glycan trimming II (YNR026C_ERNG_FLII_NG_sec_Rot2p_complex)
   2 H2O + YNR026C_G2M9 -> 2 D-glucose + YNR026C_G1M9  (endoplasmic reticulum)

19838. YNR026C_ERNG_FLIII_NG_Rot2p_complex ER Glycan trimming III (YNR026C_ERNG_FLIII_NG_sec_Rot2p_complex)
   2 H2O + YNR026C_G1M9 -> 2 D-glucose + YNR026C_M9  (endoplasmic reticulum)

19839. YNR026C_ERNG_FLIV_NG_Mns1p_complex ER demanosylation I (YNR026C_ERNG_FLIV_NG_sec_Mns1p_complex)
   2 H2O + YNR026C_M9 -> 2 D-mannose + YNR026C_M8  (endoplasmic reticulum)

19840. YNR026C_M8_COPII_TransM_ERGL1B_sec_Sec12p_Sar1p_Sec23p_Sec24p_Bet1p_Bos1p_complex Pre budding complex forming for soluble proteins (YNR026C_COPII_TransM_ERGL1B_sec_Sec12p_Sar1p_Sec23p_Sec24p_Bet1p_Bos1p_complex)
   H2O + GTP + YNR026C_M8 -> H+ + phosphate + GDP + YNR026C_M8_COP_coated  (endoplasmic reticulum)

19841. YNR026C M9 ERAD misfold sec Kar2p complex (YNR026C_misfold_ERAD_sec_Kar2p_complex)
   12 H2O + 12 ATP + YNR026C_M9 -> 12 H+ + 12 phosphate + 12 ADP + YNR026C_M9_misf  (endoplasmic reticulum)

19842. YNR026C M9 ERAD2B (YNR026C_ERAD2B)
   YNR026C_M9_misf -> YNR026C_M9_misf_G1  (endoplasmic reticulum)

19843. YNR026C_M9_ER demanosylation_s_ERAD3A_sec_Mns1p_complex (YNR026C_ERAD3A_sec_Mns1p_complex)
   2 H2O + YNR026C_M9_misf_G1 -> 2 D-mannose + YNR026C_M9_misf_G2  (endoplasmic reticulum)

19844. YNR026C_M9_ERNG_FL_NG_Htm1p_Pdi1P complex ER demanosylation (YNR026C_ERAD4A_sec_Mnl1p_Pdi1p_complex)
   2 H2O + YNR026C_M9_misf_G2 -> 2 D-mannose + YNR026C_M9_misf_G3  (endoplasmic reticulum)

19845. YNR026C M9 GPImisfoldII (YNR026C_ERAD5B)
   YNR026C_M9_misf_G3 -> YNR026C_M9_misf_G4  (endoplasmic reticulum)

19846. YNR026C M9 sec Cue1p Ubc6p Ubc7p Hrd1p Hrd3p Der1p complex (YNR026C_ERADM_sec_Cue1p_Ubc6p_Ubc7p_Hrd1p_Hrd3p_Der1p_complex)
   YNR026C_M9_misf_G4 -> YNR026C_M9_misf_G5  (endoplasmic reticulum)

19847. YNR026C M9 ERADM2 sec Cue1p Ubc6p Ubc7p Doa10p complex (YNR026C_ERADM2_sec_Cue1p_Ubc6p_Ubc7p_Doa10p_complex)
   YNR026C_M9_misf_G4 -> YNR026C_M9_misf_G5  (endoplasmic reticulum)

19848. YNR026C M9 cycle accumulation (YNR026C_cycle_accumulation)
   YNR026C_M9_misf -> YNR026C_M9_misf2  (endoplasmic reticulum)

19849. YNR026C M9 cycle accumulation sec acc kar2p complex (YNR026C_cycle_accumulation_sec_acc_Kar2p_complex)
   120 H2O + 120 ATP + YNR026C_M9_misf2 -> 120 H+ + 120 phosphate + 120 ADP + YNR026C_M9_misfolding_acc  (endoplasmic reticulum)

19850. YOL013C signal peptide recognition (YOL013C_co_translation_TC_sec_SRPC_complex)
   YOL013C_peptide -> YOL013C_translocate_1  (cytoplasm)

19851. YOL013C signal peptide recognition (YOL013C_co_translation_TC_sec_SRC_complex)
   YOL013C_translocate_1 -> YOL013C_translocate_2  (cytoplasm)

19852. Biding of YOL013C-SRPC-SRC to the translocator SEC61C SRCPC and SRC dissociation (YOL013C_co_translation_TC_sec_SEC61C_complex)
   2 H2O + 2 GTP + YOL013C_translocate_2 -> H+ + 2 phosphate + 2 GDP + YOL013C_translocate_3  (cytoplasm)

19853. Biding of YOL013C-SRPC-SRC to the translocator SEC61C alternative SRCPC and SRC dissociation (YOL013C_co_translation_TC_sec_SSH1C_complex)
   2 H2O + 2 GTP + YOL013C_translocate_2 -> H+ + 2 phosphate + 2 GDP + YOL013C_translocate_3  (cytoplasm)

19854. YOL031C signal peptide recognition (YOL031C_co_translation_TC_sec_SRPC_complex)
   YOL031C_peptide -> YOL031C_translocate_1  (cytoplasm)

19855. YOL031C signal peptide recognition (YOL031C_co_translation_TC_sec_SRC_complex)
   YOL031C_translocate_1 -> YOL031C_translocate_2  (cytoplasm)

19856. Biding of YOL031C-SRPC-SRC to the translocator SEC61C SRCPC and SRC dissociation (YOL031C_co_translation_TC_sec_SEC61C_complex)
   2 H2O + 2 GTP + YOL031C_translocate_2 -> H+ + 2 phosphate + 2 GDP + YOL031C_translocate_3  (cytoplasm)

19857. Biding of YOL031C-SRPC-SRC to the translocator SEC61C alternative SRCPC and SRC dissociation (YOL031C_co_translation_TC_sec_SSH1C_complex)
   2 H2O + 2 GTP + YOL031C_translocate_2 -> H+ + 2 phosphate + 2 GDP + YOL031C_translocate_3  (cytoplasm)

19858. YOL031C_ERNG_NG_OSTC_complex ER N-glycosylation (YOL031C_ERNG_NG_sec_OSTC_complex)
   6 Glucose(3)Mannose(9)GlucoseNAc(2)-PP-dolichol + YOL031C -> 6 dolichyl phosphate + YOL031C_G3M9  (endoplasmic reticulum)

19859. YOL031C_ERNG_FLI_NG_Cwh41p_complex ER Glycan trimming I (YOL031C_ERNG_FLI_NG_sec_Cwh41p_complex)
   6 H2O + YOL031C_G3M9 -> 6 D-glucose + YOL031C_G2M9  (endoplasmic reticulum)

19860. YOL031C_ERNG_FLII_NG_Rot2p_complex ER Glycan trimming II (YOL031C_ERNG_FLII_NG_sec_Rot2p_complex)
   6 H2O + YOL031C_G2M9 -> 6 D-glucose + YOL031C_G1M9  (endoplasmic reticulum)

19861. YOL031C_ERNG_FLIII_NG_Rot2p_complex ER Glycan trimming III (YOL031C_ERNG_FLIII_NG_sec_Rot2p_complex)
   6 H2O + YOL031C_G1M9 -> 6 D-glucose + YOL031C_M9  (endoplasmic reticulum)

19862. YOL031C_ERNG_FLIV_NG_Mns1p_complex ER demanosylation I (YOL031C_ERNG_FLIV_NG_sec_Mns1p_complex)
   6 H2O + YOL031C_M9 -> 6 D-mannose + YOL031C_M8  (endoplasmic reticulum)

19863. YOL031C_M8_s_COPII_normal_ERGL1A_sec_Sec12p_Sar1p_Sec23p_Sec24p_Erv29p_Bet1p_Bos1p_complex Pre budding complex forming for soluble proteins (YOL031C_COPII_normal_ERGL1A_sec_Sec12p_Sar1p_Sec23p_Sec24p_Erv29p_Bet1p_Bos1p_complex)
   H2O + GTP + YOL031C_M8 -> H+ + phosphate + GDP + YOL031C_M8_COP_coated  (endoplasmic reticulum)

19864. YOL031C M9 ERAD misfold sec Kar2p complex (YOL031C_misfold_ERAD_sec_Kar2p_complex)
   11 H2O + 11 ATP + YOL031C_M9 -> 11 H+ + 11 phosphate + 11 ADP + YOL031C_M9_misf  (endoplasmic reticulum)

19865. YOL031C M9 ERAD2B (YOL031C_ERAD2B)
   YOL031C_M9_misf -> YOL031C_M9_misf_G1  (endoplasmic reticulum)

19866. YOL031C_M9_ER demanosylation_s_ERAD3A_sec_Mns1p_complex (YOL031C_ERAD3A_sec_Mns1p_complex)
   6 H2O + YOL031C_M9_misf_G1 -> 6 D-mannose + YOL031C_M9_misf_G2  (endoplasmic reticulum)

19867. YOL031C_M9_ERNG_FL_NG_Htm1p_Pdi1P complex ER demanosylation (YOL031C_ERAD4A_sec_Mnl1p_Pdi1p_complex)
   6 H2O + YOL031C_M9_misf_G2 -> 6 D-mannose + YOL031C_M9_misf_G3  (endoplasmic reticulum)

19868. YOL031C M9 GPImisfoldII (YOL031C_ERAD5B)
   YOL031C_M9_misf_G3 -> YOL031C_M9_misf_G4  (endoplasmic reticulum)

19869. YOL031C_M9_Survaliancecplx formation of misfoled protein_Yos9p_Hrd3p_Hrd1p_Usa1p_Der1p (YOL031C_ERADL_sec_Cue1p_Ubc6p_Ubc7p_Yos9p_Hrd1p_Hrd3p_Der1p_Usa1p_complex)
   YOL031C_M9_misf_G4 -> YOL031C_M9_misf_G5  (endoplasmic reticulum)

19870. YOL031C M9 cycle accumulation (YOL031C_cycle_accumulation)
   YOL031C_M9_misf -> YOL031C_M9_misf2  (endoplasmic reticulum)

19871. YOL031C M9 cycle accumulation sec acc kar2p complex (YOL031C_cycle_accumulation_sec_acc_Kar2p_complex)
   110 H2O + 110 ATP + YOL031C_M9_misf2 -> 110 H+ + 110 phosphate + 110 ADP + YOL031C_M9_misfolding_acc  (endoplasmic reticulum)

19872. YOL111C folding into c (YOL111C_folding_c)
   YOL111C_peptide -> YOL111C_folding  (cytoplasm)

19873. YOL111C Misfolding (YOL111C_misfold_c)
   YOL111C_folding -> YOL111C_misfolding  (cytoplasm)

19874. YOL111C Misfolding (YOL111C_degradation_misfolding_c)
   YOL111C_misfolding -> YOL111C_subunit  (cytoplasm)

19875. r_YOL111C_subunit_degradation
   275 H2O + 275 ATP + YOL111C_subunit -> 275 H+ + 275 phosphate + 14 L-glutamate + 4 L-methionine + 15 L-alanine + 12 L-glutamine + 275 ADP + 10 L-aspartate + 5 L-glycine + 3 L-arginine + 10 L-asparagine + 17 L-serine + 7 L-histidine + 11 L-isoleucine + 17 L-proline + 15 L-threonine + 2 L-tryptophan + 3 L-tyrosine + 26 L-leucine + 26 L-lysine + 6 L-phenylalanine + 10 L-valine  (cytoplasm)

19876. YOR007C folding into c (YOR007C_folding_c)
   YOR007C_peptide -> YOR007C_folding  (cytoplasm)

19877. YOR007C Misfolding (YOR007C_misfold_c)
   YOR007C_folding -> YOR007C_misfolding  (cytoplasm)

19878. YOR007C Misfolding (YOR007C_degradation_misfolding_c)
   YOR007C_misfolding -> YOR007C_subunit  (cytoplasm)

19879. r_YOR007C_subunit_degradation
   449 H2O + 449 ATP + YOR007C_subunit -> 449 H+ + 449 phosphate + 31 L-glutamate + 16 L-methionine + 45 L-alanine + 16 L-glutamine + 449 ADP + 24 L-aspartate + 28 L-glycine + 9 L-arginine + 24 L-asparagine + 29 L-serine + L-cysteine + 2 L-histidine + 17 L-isoleucine + 13 L-proline + 8 L-threonine + 11 L-tyrosine + 25 L-leucine + 28 L-lysine + 8 L-phenylalanine + 12 L-valine  (cytoplasm)

19880. YOR036W_Post_translation_PSTA_sec_RAC_complex
   YOR036W_peptide -> YOR036W_translocate_1  (cytoplasm)

19881. YOR036W_Post_translation_PSTA_sec_Ssa1_Ydj1_Snl1_complex
   H2O + ATP + YOR036W_translocate_1 -> H+ + phosphate + ADP + YOR036W_translocate_2  (cytoplasm)

19882. YOR036W_Post_translation_PSTA_sec_SEC61SEC63C_complex
   YOR036W_translocate_2 -> YOR036W_translocate_3  (cytoplasm)

19883. YOR069W_Post_translation_PSTA_sec_RAC_complex
   YOR069W_peptide -> YOR069W_translocate_1  (cytoplasm)

19884. YOR069W_Post_translation_PSTA_sec_Ssa1_Ydj1_Snl1_complex
   H2O + ATP + YOR069W_translocate_1 -> H+ + phosphate + ADP + YOR069W_translocate_2  (cytoplasm)

19885. YOR069W_Post_translation_PSTA_sec_SEC61SEC63C_complex
   YOR069W_translocate_2 -> YOR069W_translocate_3  (cytoplasm)

19886. YOR085W signal peptide recognition (YOR085W_co_translation_TC_sec_SRPC_complex)
   YOR085W_peptide -> YOR085W_translocate_1  (cytoplasm)

19887. YOR085W signal peptide recognition (YOR085W_co_translation_TC_sec_SRC_complex)
   YOR085W_translocate_1 -> YOR085W_translocate_2  (cytoplasm)

19888. Biding of YOR085W-SRPC-SRC to the translocator SEC61C SRCPC and SRC dissociation (YOR085W_co_translation_TC_sec_SEC61C_complex)
   2 H2O + 2 GTP + YOR085W_translocate_2 -> H+ + 2 phosphate + 2 GDP + YOR085W_translocate_3  (cytoplasm)

19889. Biding of YOR085W-SRPC-SRC to the translocator SEC61C alternative SRCPC and SRC dissociation (YOR085W_co_translation_TC_sec_SSH1C_complex)
   2 H2O + 2 GTP + YOR085W_translocate_2 -> H+ + 2 phosphate + 2 GDP + YOR085W_translocate_3  (cytoplasm)

19890. YOR103C_Post_translation_PSTA_sec_RAC_complex
   YOR103C_peptide -> YOR103C_translocate_1  (cytoplasm)

19891. YOR103C_Post_translation_PSTA_sec_Ssa1_Ydj1_Snl1_complex
   H2O + ATP + YOR103C_translocate_1 -> H+ + phosphate + ADP + YOR103C_translocate_2  (cytoplasm)

19892. YOR103C_Post_translation_PSTA_sec_SEC61SEC63C_complex
   YOR103C_translocate_2 -> YOR103C_translocate_3  (cytoplasm)

19893. YOR106W_Post_translation_PSTA_sec_RAC_complex
   YOR106W_peptide -> YOR106W_translocate_1  (cytoplasm)

19894. YOR106W_Post_translation_PSTA_sec_Ssa1_Ydj1_Snl1_complex
   H2O + ATP + YOR106W_translocate_1 -> H+ + phosphate + ADP + YOR106W_translocate_2  (cytoplasm)

19895. YOR106W_Post_translation_PSTA_sec_SEC61SEC63C_complex
   YOR106W_translocate_2 -> YOR106W_translocate_3  (cytoplasm)

19896. YOR115C_Post_translation_PSTA_sec_RAC_complex
   YOR115C_peptide -> YOR115C_translocate_1  (cytoplasm)

19897. YOR115C_Post_translation_PSTA_sec_Ssa1_Ydj1_Snl1_complex
   H2O + ATP + YOR115C_translocate_1 -> H+ + phosphate + ADP + YOR115C_translocate_2  (cytoplasm)

19898. YOR115C_Post_translation_PSTA_sec_SEC61SEC63C_complex
   YOR115C_translocate_2 -> YOR115C_translocate_3  (cytoplasm)

19899. YOR164C folding into c (YOR164C_folding_c)
   YOR164C_peptide -> YOR164C_folding  (cytoplasm)

19900. YOR164C Misfolding (YOR164C_misfold_c)
   YOR164C_folding -> YOR164C_misfolding  (cytoplasm)

19901. YOR164C Misfolding (YOR164C_degradation_misfolding_c)
   YOR164C_misfolding -> YOR164C_subunit  (cytoplasm)

19902. r_YOR164C_subunit_degradation
   405 H2O + 405 ATP + YOR164C_subunit -> 405 H+ + 405 phosphate + 24 L-glutamate + 7 L-methionine + 18 L-alanine + 12 L-glutamine + 405 ADP + 22 L-aspartate + 15 L-glycine + 9 L-arginine + 15 L-asparagine + 23 L-serine + 2 L-cysteine + 7 L-histidine + 20 L-isoleucine + 6 L-proline + 11 L-threonine + 3 L-tryptophan + 19 L-tyrosine + 36 L-leucine + 24 L-lysine + 24 L-phenylalanine + 16 L-valine  (cytoplasm)

19903. YOR254C signal peptide recognition (YOR254C_co_translation_TC_sec_SRPC_complex)
   YOR254C_peptide -> YOR254C_translocate_1  (cytoplasm)

19904. YOR254C signal peptide recognition (YOR254C_co_translation_TC_sec_SRC_complex)
   YOR254C_translocate_1 -> YOR254C_translocate_2  (cytoplasm)

19905. Biding of YOR254C-SRPC-SRC to the translocator SEC61C SRCPC and SRC dissociation (YOR254C_co_translation_TC_sec_SEC61C_complex)
   2 H2O + 2 GTP + YOR254C_translocate_2 -> H+ + 2 phosphate + 2 GDP + YOR254C_translocate_3  (cytoplasm)

19906. Biding of YOR254C-SRPC-SRC to the translocator SEC61C alternative SRCPC and SRC dissociation (YOR254C_co_translation_TC_sec_SSH1C_complex)
   2 H2O + 2 GTP + YOR254C_translocate_2 -> H+ + 2 phosphate + 2 GDP + YOR254C_translocate_3  (cytoplasm)

19907. YPL010W_Post_translation_PSTA_sec_RAC_complex
   YPL010W_peptide -> YPL010W_translocate_1  (cytoplasm)

19908. YPL010W_Post_translation_PSTA_sec_Ssa1_Ydj1_Snl1_complex
   H2O + ATP + YPL010W_translocate_1 -> H+ + phosphate + ADP + YPL010W_translocate_2  (cytoplasm)

19909. YPL010W_Post_translation_PSTA_sec_SEC61SEC63C_complex
   YPL010W_translocate_2 -> YPL010W_translocate_3  (cytoplasm)

19910. YPL050C signal peptide recognition (YPL050C_co_translation_TC_sec_SRPC_complex)
   YPL050C_peptide -> YPL050C_translocate_1  (cytoplasm)

19911. YPL050C signal peptide recognition (YPL050C_co_translation_TC_sec_SRC_complex)
   YPL050C_translocate_1 -> YPL050C_translocate_2  (cytoplasm)

19912. Biding of YPL050C-SRPC-SRC to the translocator SEC61C SRCPC and SRC dissociation (YPL050C_co_translation_TC_sec_SEC61C_complex)
   2 H2O + 2 GTP + YPL050C_translocate_2 -> H+ + 2 phosphate + 2 GDP + YPL050C_translocate_3  (cytoplasm)

19913. Biding of YPL050C-SRPC-SRC to the translocator SEC61C alternative SRCPC and SRC dissociation (YPL050C_co_translation_TC_sec_SSH1C_complex)
   2 H2O + 2 GTP + YPL050C_translocate_2 -> H+ + 2 phosphate + 2 GDP + YPL050C_translocate_3  (cytoplasm)

19914. YPL085W_Post_translation_PSTA_sec_RAC_complex
   YPL085W_peptide -> YPL085W_translocate_1  (cytoplasm)

19915. YPL085W_Post_translation_PSTA_sec_Ssa1_Ydj1_Snl1_complex
   H2O + ATP + YPL085W_translocate_1 -> H+ + phosphate + ADP + YPL085W_translocate_2  (cytoplasm)

19916. YPL085W_Post_translation_PSTA_sec_SEC61SEC63C_complex
   YPL085W_translocate_2 -> YPL085W_translocate_3  (cytoplasm)

19917. YPL094C_Post_translation_PSTA_sec_RAC_complex
   YPL094C_peptide -> YPL094C_translocate_1  (cytoplasm)

19918. YPL094C_Post_translation_PSTA_sec_Ssa1_Ydj1_Snl1_complex
   H2O + ATP + YPL094C_translocate_1 -> H+ + phosphate + ADP + YPL094C_translocate_2  (cytoplasm)

19919. YPL094C_Post_translation_PSTA_sec_SEC61SEC63C_complex
   YPL094C_translocate_2 -> YPL094C_translocate_3  (cytoplasm)

19920. YPL096W folding into c (YPL096W_folding_c)
   YPL096W_peptide -> YPL096W_folding  (cytoplasm)

19921. YPL096W Misfolding (YPL096W_misfold_c)
   YPL096W_folding -> YPL096W_misfolding  (cytoplasm)

19922. YPL096W Misfolding (YPL096W_degradation_misfolding_c)
   YPL096W_misfolding -> YPL096W_subunit  (cytoplasm)

19923. r_YPL096W_subunit_degradation
   471 H2O + 471 ATP + YPL096W_subunit -> 471 H+ + 471 phosphate + 28 L-glutamate + 5 L-methionine + 12 L-alanine + 18 L-glutamine + 471 ADP + 25 L-aspartate + 21 L-glycine + 19 L-arginine + 26 L-asparagine + 24 L-serine + 14 L-cysteine + 7 L-histidine + 21 L-isoleucine + 9 L-proline + 13 L-threonine + 8 L-tryptophan + 17 L-tyrosine + 29 L-leucine + 31 L-lysine + 19 L-phenylalanine + 18 L-valine  (cytoplasm)

19924. YPL195W folding into c (YPL195W_folding_c)
   YPL195W_peptide -> YPL195W_folding  (cytoplasm)

19925. YPL195W Misfolding (YPL195W_misfold_c)
   YPL195W_folding -> YPL195W_misfolding  (cytoplasm)

19926. YPL195W Misfolding (YPL195W_degradation_misfolding_c)
   YPL195W_misfolding -> YPL195W_subunit  (cytoplasm)

19927. r_YPL195W_subunit_degradation
   1211 H2O + 1211 ATP + YPL195W_subunit -> 1211 H+ + 1211 phosphate + 87 L-glutamate + 23 L-methionine + 40 L-alanine + 31 L-glutamine + 1211 ADP + 70 L-aspartate + 25 L-glycine + 38 L-arginine + 59 L-asparagine + 82 L-serine + 12 L-cysteine + 7 L-histidine + 71 L-isoleucine + 30 L-proline + 38 L-threonine + 5 L-tryptophan + 23 L-tyrosine + 109 L-leucine + 85 L-lysine + 43 L-phenylalanine + 55 L-valine  (cytoplasm)

19928. YPL210C signal peptide recognition (YPL210C_co_translation_TC_sec_SRPC_complex)
   YPL210C_peptide -> YPL210C_translocate_1  (cytoplasm)

19929. YPL210C signal peptide recognition (YPL210C_co_translation_TC_sec_SRC_complex)
   YPL210C_translocate_1 -> YPL210C_translocate_2  (cytoplasm)

19930. Biding of YPL210C-SRPC-SRC to the translocator SEC61C SRCPC and SRC dissociation (YPL210C_co_translation_TC_sec_SEC61C_complex)
   2 H2O + 2 GTP + YPL210C_translocate_2 -> H+ + 2 phosphate + 2 GDP + YPL210C_translocate_3  (cytoplasm)

19931. Biding of YPL210C-SRPC-SRC to the translocator SEC61C alternative SRCPC and SRC dissociation (YPL210C_co_translation_TC_sec_SSH1C_complex)
   2 H2O + 2 GTP + YPL210C_translocate_2 -> H+ + 2 phosphate + 2 GDP + YPL210C_translocate_3  (cytoplasm)

19932. YPL218W signal peptide recognition (YPL218W_co_translation_TC_sec_SRPC_complex)
   YPL218W_peptide -> YPL218W_translocate_1  (cytoplasm)

19933. YPL218W signal peptide recognition (YPL218W_co_translation_TC_sec_SRC_complex)
   YPL218W_translocate_1 -> YPL218W_translocate_2  (cytoplasm)

19934. Biding of YPL218W-SRPC-SRC to the translocator SEC61C SRCPC and SRC dissociation (YPL218W_co_translation_TC_sec_SEC61C_complex)
   2 H2O + 2 GTP + YPL218W_translocate_2 -> H+ + 2 phosphate + 2 GDP + YPL218W_translocate_3  (cytoplasm)

19935. Biding of YPL218W-SRPC-SRC to the translocator SEC61C alternative SRCPC and SRC dissociation (YPL218W_co_translation_TC_sec_SSH1C_complex)
   2 H2O + 2 GTP + YPL218W_translocate_2 -> H+ + 2 phosphate + 2 GDP + YPL218W_translocate_3  (cytoplasm)

19936. YPL259C folding into c (YPL259C_folding_c)
   YPL259C_peptide -> YPL259C_folding  (cytoplasm)

19937. YPL259C Misfolding (YPL259C_misfold_c)
   YPL259C_folding -> YPL259C_misfolding  (cytoplasm)

19938. YPL259C Misfolding (YPL259C_degradation_misfolding_c)
   YPL259C_misfolding -> YPL259C_subunit  (cytoplasm)

19939. r_YPL259C_subunit_degradation
   617 H2O + 617 ATP + YPL259C_subunit -> 617 H+ + 617 phosphate + 27 L-glutamate + 10 L-methionine + 22 L-alanine + 15 L-glutamine + 617 ADP + 29 L-aspartate + 18 L-glycine + 17 L-arginine + 28 L-asparagine + 42 L-serine + 5 L-cysteine + 9 L-histidine + 43 L-isoleucine + 26 L-proline + 30 L-threonine + 4 L-tryptophan + 19 L-tyrosine + 43 L-leucine + 45 L-lysine + 17 L-phenylalanine + 27 L-valine  (cytoplasm)

19940. YPR029C_Post_translation_PSTA_sec_RAC_complex
   YPR029C_peptide -> YPR029C_translocate_1  (cytoplasm)

19941. YPR029C_Post_translation_PSTA_sec_Ssa1_Ydj1_Snl1_complex
   H2O + ATP + YPR029C_translocate_1 -> H+ + phosphate + ADP + YPR029C_translocate_2  (cytoplasm)

19942. YPR029C_Post_translation_PSTA_sec_SEC61SEC63C_complex
   YPR029C_translocate_2 -> YPR029C_translocate_3  (cytoplasm)

19943. YPR037C signal peptide recognition (YPR037C_co_translation_TC_sec_SRPC_complex)
   YPR037C_peptide -> YPR037C_translocate_1  (cytoplasm)

19944. YPR037C signal peptide recognition (YPR037C_co_translation_TC_sec_SRC_complex)
   YPR037C_translocate_1 -> YPR037C_translocate_2  (cytoplasm)

19945. Biding of YPR037C-SRPC-SRC to the translocator SEC61C SRCPC and SRC dissociation (YPR037C_co_translation_TC_sec_SEC61C_complex)
   2 H2O + 2 GTP + YPR037C_translocate_2 -> H+ + 2 phosphate + 2 GDP + YPR037C_translocate_3  (cytoplasm)

19946. Biding of YPR037C-SRPC-SRC to the translocator SEC61C alternative SRCPC and SRC dissociation (YPR037C_co_translation_TC_sec_SSH1C_complex)
   2 H2O + 2 GTP + YPR037C_translocate_2 -> H+ + 2 phosphate + 2 GDP + YPR037C_translocate_3  (cytoplasm)

19947. YPR055W folding into c (YPR055W_folding_c)
   YPR055W_peptide -> YPR055W_folding  (cytoplasm)

19948. YPR055W Misfolding (YPR055W_misfold_c)
   YPR055W_folding -> YPR055W_misfolding  (cytoplasm)

19949. YPR055W Misfolding (YPR055W_degradation_misfolding_c)
   YPR055W_misfolding -> YPR055W_subunit  (cytoplasm)

19950. r_YPR055W_subunit_degradation
   1384 H2O + 1384 ATP + YPR055W_subunit -> 1384 H+ + 1384 phosphate + 77 L-glutamate + 24 L-methionine + 42 L-alanine + 48 L-glutamine + 1384 ADP + 51 L-aspartate + 35 L-glycine + 34 L-arginine + 105 L-asparagine + 95 L-serine + 7 L-cysteine + 24 L-histidine + 94 L-isoleucine + 33 L-proline + 52 L-threonine + 8 L-tryptophan + 27 L-tyrosine + 134 L-leucine + 85 L-lysine + 54 L-phenylalanine + 37 L-valine  (cytoplasm)

19951. YPR088C folding into c (YPR088C_folding_c)
   YPR088C_peptide -> YPR088C_folding  (cytoplasm)

19952. YPR088C Misfolding (YPR088C_misfold_c)
   YPR088C_folding -> YPR088C_misfolding  (cytoplasm)

19953. YPR088C Misfolding (YPR088C_degradation_misfolding_c)
   YPR088C_misfolding -> YPR088C_subunit  (cytoplasm)

19954. r_YPR088C_subunit_degradation
   703 H2O + 703 ATP + YPR088C_subunit -> 703 H+ + 703 phosphate + 35 L-glutamate + 50 L-methionine + 37 L-alanine + 40 L-glutamine + 703 ADP + 22 L-aspartate + 47 L-glycine + 16 L-arginine + 28 L-asparagine + 33 L-serine + 4 L-cysteine + 5 L-histidine + 35 L-isoleucine + 23 L-proline + 33 L-threonine + 5 L-tyrosine + 32 L-leucine + 46 L-lysine + 23 L-phenylalanine + 28 L-valine  (cytoplasm)

19955. YPR173C_Post_translation_PSTA_sec_RAC_complex
   YPR173C_peptide -> YPR173C_translocate_1  (cytoplasm)

19956. YPR173C_Post_translation_PSTA_sec_Ssa1_Ydj1_Snl1_complex
   H2O + ATP + YPR173C_translocate_1 -> H+ + phosphate + ADP + YPR173C_translocate_2  (cytoplasm)

19957. YPR173C_Post_translation_PSTA_sec_SEC61SEC63C_complex
   YPR173C_translocate_2 -> YPR173C_translocate_3  (cytoplasm)

19958. YPR181C folding into c (YPR181C_folding_c)
   YPR181C_peptide -> YPR181C_folding  (cytoplasm)

19959. YPR181C Misfolding (YPR181C_misfold_c)
   YPR181C_folding -> YPR181C_misfolding  (cytoplasm)

19960. YPR181C Misfolding (YPR181C_degradation_misfolding_c)
   YPR181C_misfolding -> YPR181C_subunit  (cytoplasm)

19961. r_YPR181C_subunit_degradation
   998 H2O + 998 ATP + YPR181C_subunit -> 998 H+ + 998 phosphate + 35 L-glutamate + 17 L-methionine + 62 L-alanine + 37 L-glutamine + 998 ADP + 46 L-aspartate + 38 L-glycine + 30 L-arginine + 46 L-asparagine + 62 L-serine + 11 L-cysteine + 18 L-histidine + 44 L-isoleucine + 48 L-proline + 52 L-threonine + 6 L-tryptophan + 28 L-tyrosine + 79 L-leucine + 31 L-lysine + 39 L-phenylalanine + 40 L-valine  (cytoplasm)